Ubiquinone and other pterpenoids biosynthesis in Synechocystis sp. PCC 6803
Subsystem of synechocystis (wbryant/incognito), a genome-scale metabolic model of Synechocystis sp. PCC 6803. It holds 14 reactions and 11 genes.

reaction | equation | compartment | EC | gene rule | PMID
ICHORS: isochorismate synthase | chorismate <=> Isochorismate | cytosol | 5.4.99.6 | slr0817 | -
SHCHCS2: 2-succinyl-6-hydroxy-2,4-cyclohexadiene 1-carboxylate synthase | Isochorismate + Succinate semialdehyde-thiamin diphosphate anion => Pyruvate + Thiamine diphosphate + 2-Succinyl-6-hydroxy-2,4-cyclohexadiene-1-carboxylate | cytosol | 2.2.1.9 | sll0603 | -
SUCBZS: O-succinylbenzoate-CoA synthase | 2-Succinyl-6-hydroxy-2,4-cyclohexadiene-1-carboxylate => H2O + o-Succinylbenzoate | cytosol | 4.2.1.113 | sll0409 | -
SUCBZL: o-succinylbenzoate-CoA ligase | ATP + Coenzyme A + o-Succinylbenzoate => Diphosphate + AMP + O-Succinylbenzoyl-CoA | cytosol | 6.2.1.26 | slr0492 | -
NPHS: naphthoate synthase | O-Succinylbenzoyl-CoA => Coenzyme A + 1,4-Dihydroxy-2-naphthoate | cytosol | 4.1.3.36 | sll1127 | -
DHNAPHT: 1,4-dihydroxy-2-naphthoate phytyltransferase | 2 Oxidized ferredoxin + Phytyl diphosphate + 1,4-Dihydroxy-2-naphthoate => H+ + CO2 + Diphosphate + 2 Reduced ferredoxin + Demethylphylloquinone | cytosol | 2.5.1.- | slr1518 | -
DMTPHT: demethylphylloquinone methyltransferase | S-Adenosyl-L-methionine + Demethylphylloquinone => H+ + S-Adenosyl-L-homocysteine + Phylloquinone | cytosol | 2.1.1.- | sll1653 | -
MPBQ: 2-methyl-6-phytylbenzoquinone methyltransferase | S-Adenosyl-L-methionine + 2-Methyl-6-phytylquinol <=> H+ + S-Adenosyl-L-homocysteine + 2,3-Dimethyl-5-phytylquinol | cytosol | 2.1.1.- | Sll0418 | -
TOCOPHS1: tocopherol cyclase (g) | 2,3-Dimethyl-5-phytylquinol <=> gamma-Tocopherol | cytosol | 5.5.1.24 | slr1737 | -
TOCOPHOM1: tocopherol O-methyltransferase | S-Adenosyl-L-methionine + gamma-Tocopherol <=> H+ + S-Adenosyl-L-homocysteine + alpha-Tocopherol | cytosol | 2.1.1.95 | slr0089 | -
TOCOPHOM2: tocopherol O-methyltransferase(2) | S-Adenosyl-L-methionine + delta-Tocopherol <=> H+ + S-Adenosyl-L-homocysteine + beta-Tocopherol | cytosol | 2.1.1.95 | slr0089 | -
OXGDC2: 2-oxoglutarate decarboxylase | H+ + 2-Oxoglutarate + Thiamine diphosphate => CO2 + Succinate semialdehyde-thiamin diphosphate anion | cytosol | 4.1.1.71 | sll0603 | -
HGPHT: homogenitisate phytyltransferase | H+ + Homogentisate + Phytyl diphosphate => CO2 + Diphosphate + 2-Methyl-6-phytylquinol | cytosol | 2.5.9.- | slr1736 | -
TOCOPHS2: tocopherol cyclase (d) | 2-Methyl-6-phytylquinol => delta-Tocopherol | cytosol | 5.5.1.24 | slr1737 | -

Genes: slr0817, slr1737, Sll0418, slr1518, sll0409, slr0492, sll1127, slr1736, slr0089, sll0603, sll1653